Reactions with no subsystem in Candidatus Endolissoclinum faulkneri L5 (part 1 of 2)
Subsystem of KBase model GCF_000510265.1, a genome-scale metabolic model of Candidatus Endolissoclinum faulkneri L5. It holds 195 reactions and 148 genes.

1. anteisoheptadecanoyl-lipoteichoic acid synthesis (n=24), linked, N-acetylglucosamine substituted, EC 2.7.8.-
   24 UDP-N-acetylglucosamine + Anteisoheptadecanoyllipoteichoic acid (n=24), linked, unsubstituted ⇌ 24 UDP + Anteisoheptadecanoyllipoteichoic acid (n=24), linked, N-acetyl-D-glucosamine  (cytosol)
   Genes: P856_RS03295

2. citrate hydroxymutase, EC 4.2.1.3
   Citrate ⇌ Isocitrate  (cytosol)
   Genes: P856_RS01385

3. [Acyl-carrier-protein] acetyltransferase
   CoA + Myristoyl-ACP ⇌ Myristoyl-CoA + ACP  (cytosol)
   Genes: P856_RS01860 and P856_RS03950 and P856_RS03965 and P856_RS03925 and P856_RS01865 and P856_RS01295 and P856_RS01560 and P856_RS03945

4. myristoyl-glycerol-3-phosphate O-acyltransferase, EC 2.3.1.15
   Glycerol-3-phosphate + Myristoyl-CoA → CoA + 1-tetradecanoyl-sn-glycerol 3-phosphate  (cytosol)
   Genes: P856_RS02425 and P856_RS03850

5. myristoyl-1-acylglycerol-3-phosphate O-acyltransferase, EC 2.3.1.51
   H+ + Myristoyl-CoA + 1-tetradecanoyl-sn-glycerol 3-phosphate → CoA + 1,2-ditetradecanoyl-sn-glycerol 3-phosphate  (cytosol)
   Genes: P856_RS02220 and P856_RS00825

6. stearyl-ACP:[acyl-carrier-protein] transferase, EC 2.3.1.3
   CoA + H+ + Octodecanoyl-ACP ⇌ strcoa + ACP  (cytosol)
   Genes: P856_RS01860 and P856_RS03950 and P856_RS03965 and P856_RS03925 and P856_RS01865 and P856_RS01295 and P856_RS01560 and P856_RS03945

7. stearoyl-1-acylglycerol-3-phosphate O-acyltransferase, EC 2.3.1.51
   H+ + strcoa + 1-octadecanoyl-sn-glycerol 3-phosphate → CoA + 1,2-dioctadecanoyl-sn-glycerol 3-phosphate  (cytosol)
   Genes: P856_RS02220 and P856_RS00825

8. 13-methyl-tetra-decanoyl-ACP:[acyl-carrier-protein] transferase, EC 2.3.1.0
   CoA + 2 H+ + 13-methyl-tetra-decanoyl-ACP ⇌ fa3coa + ACP  (cytosol)
   Genes: P856_RS01860 and P856_RS03950 and P856_RS03965 and P856_RS03925 and P856_RS01865 and P856_RS01295 and P856_RS01560 and P856_RS03945

9. isopentadecanoyl-glycerol-3-phosphate O-acyltransferase, EC 2.3.1.15
   Glycerol-3-phosphate + fa3coa → CoA + 1-isopentadecanoyl-sn-glycerol 3-phosphate  (cytosol)
   Genes: P856_RS02425 and P856_RS03850

10. isopentadecanoyl-1-acylglycerol-3-phosphate O-acyltransferase, EC 2.3.1.51
   fa3coa + 1-isopentadecanoyl-sn-glycerol 3-phosphate → CoA + H+ + 1,2-diisopentadecanoyl-sn-glycerol 3-phosphate  (cytosol)
   Genes: P856_RS02220 and P856_RS00825

11. isopentadecanoyl-phosphatidate cytidylyltransferase, EC 2.7.7.41
   CTP + 1,2-diisopentadecanoyl-sn-glycerol 3-phosphate ⇌ PPi + H+ + CDP-1,2-diisopentadecanoylglycerol  (cytosol)
   Genes: P856_RS02300

12. isopentadecanoyl-CDPdiacylglycerol:sn-glycerol-3-phosphate 3-phosphatidyltransferase, EC 2.7.8.5
   Glycerol-3-phosphate + CDP-1,2-diisopentadecanoylglycerol ⇌ CMP + Diisopentadecanoylphosphatidylglycerophosphate  (cytosol)
   Genes: P856_RS02685

13. isopentadecanoyl-Phosphatidylglycerophosphate phosphohydrolase, EC 3.1.3.27
   H2O + Diisopentadecanoylphosphatidylglycerophosphate → Phosphate + H+ + Diisopentadecanoylphosphatidylglycerol  (cytosol)
   Genes: P856_RS03720

14. isopentadecanoyl-CDPdiacylglycerol-serine O-phosphatidyltransferase, EC 2.7.8.8
   L-Serine + CDP-1,2-diisopentadecanoylglycerol → CMP + 2 H+ + Diisopentadecanoylphosphatidylserine  (cytosol)
   Genes: P856_RS02505

15. isopentadecanoyl-phosphatidylserine decarboxylase, EC 4.1.1.65
   2 H+ + Diisopentadecanoylphosphatidylserine ⇌ CO2 + Diisopentadecanoylphosphatidylethanolamine  (cytosol)
   Genes: P856_RS02500

16. 2-methylbutanoyl-CoA:[acyl-carrier-protein] transferase, EC 2.3.1.0
   2-Methylbutyryl-CoA + ACP ⇌ CoA + H+ + 2-methylbutyryl-ACP  (cytosol)
   Genes: P856_RS01860 and P856_RS03950 and P856_RS03965 and P856_RS03925 and P856_RS01865 and P856_RS01295 and P856_RS01560 and P856_RS03945

17. 4-methyl-3-oxo-hexanoyl-ACP:malonyl-[acyl-carrier-protein] C-acyltransferase (decarboxylating), EC 2.3.1.0
   Malonyl-acyl-carrierprotein- + 2-methylbutyryl-ACP → CO2 + ACP + 4-methyl-3-oxo-hexanoyl-ACP  (cytosol)
   Genes: P856_RS01235 and P856_RS01950 and P856_RS02430

18. 2-methylpropionyl-CoA:[acyl-carrier-protein] transferase, EC 2.3.1.0
   Isobutyryl-CoA + ACP ⇌ CoA + H+ + isobutyryl-ACP  (cytosol)
   Genes: P856_RS01860 and P856_RS03950 and P856_RS03965 and P856_RS03925 and P856_RS01865 and P856_RS01295 and P856_RS01560 and P856_RS03945

19. 2-methylpropionyl-ACP:malonyl-[acyl-carrier-protein] C-acyltransferase (decarboxylating), EC 2.3.1.0
   Malonyl-acyl-carrierprotein- + isobutyryl-ACP → CO2 + ACP + 4-methyl-3-oxo-pentanoyl-ACP  (cytosol)
   Genes: P856_RS01950 and P856_RS01235 and P856_RS02430

20. 14-methyl-hexa-decanoyl-ACP:[acyl-carrier-protein] transferase, EC 2.3.1.0
   CoA + 2 H+ + 14-methyl-hexa-decanoyl-ACP ⇌ fa12coa + ACP  (cytosol)
   Genes: P856_RS01860 and P856_RS03950 and P856_RS03965 and P856_RS03925 and P856_RS01865 and P856_RS01295 and P856_RS01560 and P856_RS03945

21. anteisoheptadecanoyl-1-acylglycerol-3-phosphate O-acyltransferase, EC 2.3.1.51
   fa12coa + 1-anteisoheptadecanoyl-sn-glycerol 3-phosphate → CoA + H+ + 1,2-dianteisoheptadecanoyl-sn-glycerol 3-phosphate  (cytosol)
   Genes: P856_RS02220 and P856_RS00825

22. anteisoheptadecanoyl-phosphatidate cytidylyltransferase, EC 2.7.7.41
   CTP + 1,2-dianteisoheptadecanoyl-sn-glycerol 3-phosphate ⇌ PPi + H+ + CDP-1,2-dianteisoheptadecanoylglycerol  (cytosol)
   Genes: P856_RS02300

23. anteisoheptadecanoyl-CDPdiacylglycerol-serine O-phosphatidyltransferase, EC 2.7.8.8
   L-Serine + CDP-1,2-dianteisoheptadecanoylglycerol → CMP + 2 H+ + Dianteisoheptadecanoylphosphatidylserine  (cytosol)
   Genes: P856_RS02505

24. anteisoheptadecanoyl-phosphatidylserine decarboxylase, EC 4.1.1.65
   2 H+ + Dianteisoheptadecanoylphosphatidylserine ⇌ CO2 + Dianteisoheptadecanoylphosphatidylethanolamine  (cytosol)
   Genes: P856_RS02500

25. GramNegativeBiomass auto biomass
   35.5403 H2O + 40.1102 ATP + 0.00309647 NAD + 0.00309647 NADP + 0.00309647 CoA + 0.00309647 FAD + 0.00309647 Pyridoxal phosphate + 0.00309647 S-Adenosyl-L-methionine + 0.219088 L-Glutamate + 0.00309647 Heme + 0.00309647 Mn2+ + 0.50987 Glycine + 0.00309647 Zn2+ + 0.427934 L-Alanine + 0.135407 GTP + 0.285438 L-Lysine + 0.200831 L-Aspartate + 0.00309647 GSH + 0.00309647 Sulfate + 0.246697 L-Arginine + 0.0841036 CTP + 0.219088 L-Glutamine + 0.179456 L-Serine + 0.00309647 TPP + 0.00309647 Cu2+ + 0.127801 L-Methionine + 0.0908319 UTP + 0.00309647 Ca2+ + 0.0472019 L-Tryptophan + 0.154519 L-Phenylalanine + 0.120677 L-Tyrosine + 0.0761465 L-Cysteine + 0.00309647 Tetrahydrofolate + 0.00309647 Cl- + 0.375389 L-Leucine + 0.0209904 dATP + 0.00309647 Putrescine + 0.0792636 L-Histidine + 0.184355 L-Proline + 0.200831 L-Asparagine + 0.00309647 Co2+ + 0.352233 L-Valine + 0.211073 L-Threonine + 0.00309647 Calomide + 0.00309647 10-Formyltetrahydrofolate + 0.00309647 K+ + 0.00309647 Riboflavin + 0.011056 dGTP + 0.00309647 Mg + 0.00309647 Spermidine + 0.241799 L-Isoleucine + 0.00309647 5-Methyltetrahydrofolate + 0.011056 dCTP + 0.0209904 TTP + 0.00309647 Siroheme + 0.0250106 Bactoprenyl diphosphate + 0.00309647 Fe2+ + 0.00309647 fe3 + 0.00309647 ACP + 0.00309647 2-Demethylmenaquinone 8 + 0.0250106 core oligosaccharide lipid A + 0.00309647 Menaquinone 8 + 0.010648 phosphatidylethanolamine dioctadecanoyl + 0.010648 Phosphatidylglycerol dioctadecanoyl + 0.00309647 Ubiquinone-8 + 0.0250106 Peptidoglycan polymer (n subunits) + 0.010648 Diisoheptadecanoylphosphatidylethanolamine + 0.010648 Dianteisoheptadecanoylphosphatidylethanolamine + 0.010648 Diisoheptadecanoylphosphatidylglycerol + 0.010648 Dianteisoheptadecanoylphosphatidylglycerol + 0.010648 Stearoylcardiolipin (B. subtilis) + 0.010648 Isoheptadecanoylcardiolipin (B. subtilis) + 0.010648 Anteisoheptadecanoylcardiolipin (B. subtilis) + Protein biosynthesis + DNA replication + RNA transcription → 40 ADP + 39.9969 Phosphate + 0.484611 PPi + 40 H+ + 0.00309647 Dimethylbenzimidazole + 0.00309647 Cobinamide + Biomass + 0.00309647 apo-ACP + 0.0250106 Peptidoglycan polymer (n-1 subunits)  (cytosol)

26. Teichoic acid (glucose substituted) export, EC 3.6.3.40
   Prenol-45n teichoic acid-glucose substituted + Peptidoglycan polymer (n-1 subunits) ⇌ H+ + Undecaprenylphosphate + glycerol teichoic acid (n=45), linked, glucose substituted  (cytosol)
   Genes: P856_RS00570

27. Teichoic acid (unsubstituted) export, EC 3.6.3.40
   Prenol-45n teichoic acid + Peptidoglycan polymer (n-1 subunits) ⇌ H+ + Undecaprenylphosphate + glycerol teichoic acid (n=45), linked, unsubstituted  (cytosol)
   Genes: P856_RS00570

28. Teichoic acid (D-alanine substituted) export, EC 3.6.3.40
   Prenol-45n teichoic acid-alanine substituted + Peptidoglycan polymer (n-1 subunits) ⇌ H+ + Undecaprenylphosphate + glycerol teichoic acid (n=45), linked, D-ala substituted  (cytosol)
   Genes: P856_RS00570

29. Peptidoglycan subunit synthesis
   Undecaprenyl-diphospho-N-acetylmuramoyl--N-acetylglucosamine-L-ala-D-glu-meso-2-6-diaminopimeloyl-D-ala-D-ala + Peptidoglycan polymer (n-1 subunits) ⇌ Bactoprenyl diphosphate + Peptidoglycan polymer (n subunits)  (cytosol)
   Genes: P856_RS01315

30. anteisoheptadecanoyl-CDPdiacylglycerol:sn-glycerol-3-phosphate 3-phosphatidyltransferase, EC 2.7.8.5
   Glycerol-3-phosphate + CDP-1,2-dianteisoheptadecanoylglycerol ⇌ CMP + Dianteisoheptadecanoylphosphatidylglycerophosphate  (cytosol)
   Genes: P856_RS02685

31. anteisoheptadecanoyl-Phosphatidylglycerophosphate phosphohydrolase, EC 3.1.3.27
   H2O + Dianteisoheptadecanoylphosphatidylglycerophosphate → Phosphate + H+ + Dianteisoheptadecanoylphosphatidylglycerol  (cytosol)
   Genes: P856_RS03720

32. anteisoheptadecanoyl-cardiolipin synthase
   2 Dianteisoheptadecanoylphosphatidylglycerol → Glycerol + Anteisoheptadecanoylcardiolipin (B. subtilis)  (cytosol)

33. anteisoheptadecanoyl-glycerol-3-phosphate O-acyltransferase, EC 2.3.1.15
   Glycerol-3-phosphate + fa12coa → CoA + 1-anteisoheptadecanoyl-sn-glycerol 3-phosphate  (cytosol)
   Genes: P856_RS02425 and P856_RS03850

34. 12-methyl-tetra-decanoyl-ACP:[acyl-carrier-protein] transferase, EC 2.3.1.0
   CoA + 2 H+ + 12-methyl-tetra-decanoyl-ACP ⇌ fa4coa + ACP  (cytosol)
   Genes: P856_RS01860 and P856_RS03950 and P856_RS03965 and P856_RS03925 and P856_RS01865 and P856_RS01295 and P856_RS01560 and P856_RS03945

35. anteisopentadecanoyl-glycerol-3-phosphate O-acyltransferase, EC 2.3.1.15
   Glycerol-3-phosphate + fa4coa → CoA + 1-anteisopentadecanoyl-sn-glycerol 3-phosphate  (cytosol)
   Genes: P856_RS02425 and P856_RS03850

36. anteisopentadecanoyl-1-acylglycerol-3-phosphate O-acyltransferase, EC 2.3.1.51
   fa4coa + 1-anteisopentadecanoyl-sn-glycerol 3-phosphate → CoA + H+ + 1,2-dianteisopentadecanoyl-sn-glycerol 3-phosphate  (cytosol)
   Genes: P856_RS02220 and P856_RS00825

37. anteisopentadecanoyl-phosphatidate cytidylyltransferase, EC 2.7.7.41
   CTP + 1,2-dianteisopentadecanoyl-sn-glycerol 3-phosphate ⇌ PPi + H+ + CDP-1,2-dianteisopentadecanoylglycerol  (cytosol)
   Genes: P856_RS02300

38. anteisopentadecanoyl-CDPdiacylglycerol-serine O-phosphatidyltransferase, EC 2.7.8.8
   L-Serine + CDP-1,2-dianteisopentadecanoylglycerol → CMP + 2 H+ + Dianteisopentadecanoylphosphatidylserine  (cytosol)
   Genes: P856_RS02505

39. anteisopentadecanoyl-phosphatidylserine decarboxylase, EC 4.1.1.65
   2 H+ + Dianteisopentadecanoylphosphatidylserine ⇌ CO2 + Dianteisopentadecanoylphosphatidylethanolamine  (cytosol)
   Genes: P856_RS02500

40. anteisopentadecanoyl-CDPdiacylglycerol:sn-glycerol-3-phosphate 3-phosphatidyltransferase, EC 2.7.8.5
   Glycerol-3-phosphate + CDP-1,2-dianteisopentadecanoylglycerol ⇌ CMP + Dianteisopentadecanoylphosphatidylglycerophosphate  (cytosol)
   Genes: P856_RS02685

41. anteisopentadecanoyl-Phosphatidylglycerophosphate phosphohydrolase, EC 3.1.3.27
   H2O + Dianteisopentadecanoylphosphatidylglycerophosphate → Phosphate + H+ + Dianteisopentadecanoylphosphatidylglycerol  (cytosol)
   Genes: P856_RS03720

42. 12-methyl-tridecanoyl-ACP:[acyl-carrier-protein] transferase, EC 2.3.1.0
   CoA + 2 H+ + 12-methyl-tridecanoyl-ACP ⇌ fa1coa + ACP  (cytosol)
   Genes: P856_RS01860 and P856_RS03950 and P856_RS03965 and P856_RS03925 and P856_RS01865 and P856_RS01295 and P856_RS01560 and P856_RS03945

43. isotetradecanoyl-1-acylglycerol-3-phosphate O-acyltransferase, EC 2.3.1.51
   fa1coa + 1-isotetradecanoyl-sn-glycerol 3-phosphate → CoA + H+ + 1,2-diisotetradecanoyl-sn-glycerol 3-phosphate  (cytosol)
   Genes: P856_RS02220 and P856_RS00825

44. isotetradecanoyl-phosphatidate cytidylyltransferase, EC 2.7.7.41
   CTP + 1,2-diisotetradecanoyl-sn-glycerol 3-phosphate ⇌ PPi + H+ + CDP-1,2-diisotetradecanoylglycerol  (cytosol)
   Genes: P856_RS02300

45. isotetradecanoyl-CDPdiacylglycerol-serine O-phosphatidyltransferase, EC 2.7.8.8
   L-Serine + CDP-1,2-diisotetradecanoylglycerol → CMP + 2 H+ + Diisotetradecanoylphosphatidylserine  (cytosol)
   Genes: P856_RS02505

46. isotetradecanoyl-phosphatidylserine decarboxylase, EC 4.1.1.65
   2 H+ + Diisotetradecanoylphosphatidylserine ⇌ CO2 + Diisotetradecanoylphosphatidylethanolamine  (cytosol)
   Genes: P856_RS02500

47. isotetradecanoyl-CDPdiacylglycerol:sn-glycerol-3-phosphate 3-phosphatidyltransferase, EC 2.7.8.5
   Glycerol-3-phosphate + CDP-1,2-diisotetradecanoylglycerol ⇌ CMP + Diisotetradecanoylphosphatidylglycerophosphate  (cytosol)
   Genes: P856_RS02685

48. isotetradecanoyl-Phosphatidylglycerophosphate phosphohydrolase, EC 3.1.3.27
   H2O + Diisotetradecanoylphosphatidylglycerophosphate → Phosphate + H+ + Diisotetradecanoylphosphatidylglycerol  (cytosol)
   Genes: P856_RS03720

49. isotetradecanoyl-glycerol-3-phosphate O-acyltransferase, EC 2.3.1.15
   Glycerol-3-phosphate + fa1coa → CoA + 1-isotetradecanoyl-sn-glycerol 3-phosphate  (cytosol)
   Genes: P856_RS02425 and P856_RS03850

50. 15-methyl-hexa-decanoyl-ACP:[acyl-carrier-protein] transferase, EC 2.3.1.0
   CoA + 2 H+ + 15-methyl-hexa-decanoyl-ACP ⇌ fa11coa + ACP  (cytosol)
   Genes: P856_RS01860 and P856_RS03950 and P856_RS03965 and P856_RS03925 and P856_RS01865 and P856_RS01295 and P856_RS01560 and P856_RS03945

51. isoheptadecanoyl-glycerol-3-phosphate O-acyltransferase, EC 2.3.1.15
   Glycerol-3-phosphate + fa11coa → CoA + 1-isoheptadecanoyl-sn-glycerol 3-phosphate  (cytosol)
   Genes: P856_RS02425 and P856_RS03850

52. isoheptadecanoyl-1-acylglycerol-3-phosphate O-acyltransferase, EC 2.3.1.51
   fa11coa + 1-isoheptadecanoyl-sn-glycerol 3-phosphate → CoA + H+ + 1,2-diisoheptadecanoyl-sn-glycerol 3-phosphate  (cytosol)
   Genes: P856_RS02220 and P856_RS00825

53. isoheptadecanoyl-phosphatidate cytidylyltransferase, EC 2.7.7.41
   CTP + 1,2-diisoheptadecanoyl-sn-glycerol 3-phosphate ⇌ PPi + H+ + CDP-1,2-diisoheptadecanoylglycerol  (cytosol)
   Genes: P856_RS02300

54. isoheptadecanoyl-CDPdiacylglycerol-serine O-phosphatidyltransferase, EC 2.7.8.8
   L-Serine + CDP-1,2-diisoheptadecanoylglycerol → CMP + 2 H+ + Diisoheptadecanoylphosphatidylserine  (cytosol)
   Genes: P856_RS02505

55. isoheptadecanoyl-phosphatidylserine decarboxylase, EC 4.1.1.65
   2 H+ + Diisoheptadecanoylphosphatidylserine ⇌ CO2 + Diisoheptadecanoylphosphatidylethanolamine  (cytosol)
   Genes: P856_RS02500

56. isoheptadecanoyl-CDPdiacylglycerol:sn-glycerol-3-phosphate 3-phosphatidyltransferase, EC 2.7.8.5
   Glycerol-3-phosphate + CDP-1,2-diisoheptadecanoylglycerol ⇌ CMP + Diisoheptadecanoylphosphatidylglycerophosphate  (cytosol)
   Genes: P856_RS02685

57. isoheptadecanoyl-Phosphatidylglycerophosphate phosphohydrolase, EC 3.1.3.27
   H2O + Diisoheptadecanoylphosphatidylglycerophosphate → Phosphate + H+ + Diisoheptadecanoylphosphatidylglycerol  (cytosol)
   Genes: P856_RS03720

58. isoheptadecanoyl-cardiolipin synthase
   2 Diisoheptadecanoylphosphatidylglycerol → Glycerol + Isoheptadecanoylcardiolipin (B. subtilis)  (cytosol)

59. 14-methyl-pentadecanoyl-ACP:[acyl-carrier-protein] transferase, EC 2.3.1.0
   CoA + 2 H+ + 14-methyl-pentadecanoyl-ACP ⇌ fa6coa + ACP  (cytosol)
   Genes: P856_RS01860 and P856_RS03950 and P856_RS03965 and P856_RS03925 and P856_RS01865 and P856_RS01295 and P856_RS01560 and P856_RS03945

60. isohexadecanoyl-1-acylglycerol-3-phosphate O-acyltransferase, EC 2.3.1.51
   fa6coa + 1-isohexadecanoyl-sn-glycerol 3-phosphate → CoA + H+ + 1,2-diisohexadecanoyl-sn-glycerol 3-phosphate  (cytosol)
   Genes: P856_RS02220 and P856_RS00825

61. isohexadecanoyl-phosphatidate cytidylyltransferase, EC 2.7.7.41
   CTP + 1,2-diisohexadecanoyl-sn-glycerol 3-phosphate ⇌ PPi + H+ + CDP-1,2-diisohexadecanoylglycerol  (cytosol)
   Genes: P856_RS02300

62. isohexadecanoyl-CDPdiacylglycerol-serine O-phosphatidyltransferase, EC 2.7.8.8
   L-Serine + CDP-1,2-diisohexadecanoylglycerol → CMP + 2 H+ + Diisohexadecanoylphosphatidylserine  (cytosol)
   Genes: P856_RS02505

63. isohexadecanoyl-phosphatidylserine decarboxylase, EC 4.1.1.65
   2 H+ + Diisohexadecanoylphosphatidylserine ⇌ CO2 + Diisohexadecanoylphosphatidylethanolamine  (cytosol)
   Genes: P856_RS02500

64. isohexadecanoyl-CDPdiacylglycerol:sn-glycerol-3-phosphate 3-phosphatidyltransferase, EC 2.7.8.5
   Glycerol-3-phosphate + CDP-1,2-diisohexadecanoylglycerol ⇌ CMP + Diisohexadecanoylphosphatidylglycerophosphate  (cytosol)
   Genes: P856_RS02685

65. isohexadecanoyl-Phosphatidylglycerophosphate phosphohydrolase, EC 3.1.3.27
   H2O + Diisohexadecanoylphosphatidylglycerophosphate → Phosphate + H+ + Diisohexadecanoylphosphatidylglycerol  (cytosol)
   Genes: P856_RS03720

66. isohexadecanoyl-glycerol-3-phosphate O-acyltransferase, EC 2.3.1.15
   Glycerol-3-phosphate + fa6coa → CoA + 1-isohexadecanoyl-sn-glycerol 3-phosphate  (cytosol)
   Genes: P856_RS02425 and P856_RS03850

67. 3-methylbutanoyl-CoA:[acyl-carrier-protein] transferase, EC 2.3.1.0
   Isovaleryl-CoA + ACP ⇌ CoA + H+ + isovaleryl-ACP  (cytosol)
   Genes: P856_RS01860 and P856_RS03950 and P856_RS03965 and P856_RS03925 and P856_RS01865 and P856_RS01295 and P856_RS01560 and P856_RS03945

68. 3-methylbutanoyl-ACP:malonyl-[acyl-carrier-protein] C-acyltransferase (decarboxylating), EC 2.3.1.0
   Malonyl-acyl-carrierprotein- + isovaleryl-ACP → CO2 + ACP + 5-methyl-3-oxo-hexanoyl-ACP  (cytosol)
   Genes: P856_RS01235 and P856_RS01950 and P856_RS02430

69. 5-methyl-3-oxo-hexanoyl-ACP:NADP+ oxidoreductase, EC 1.1.1.0
   NADPH + H+ + 5-methyl-3-oxo-hexanoyl-ACP ⇌ NADP + 5-methyl-3-hydroxy-hexanoyl-ACP  (cytosol)
   Genes: P856_RS01940 and P856_RS01240

70. 5-methyl-3-hydroxy-hexanoyl-ACP hydro-lyase, EC 4.2.1.0
   5-methyl-3-hydroxy-hexanoyl-ACP → H2O + 5-methyl-trans-hex-2-enoyl-ACP  (cytosol)

71. 5-methyl-trans-hex-2-enoyl-ACP:NAD+ oxidoreductase (A-specific), EC 1.3.1.0
   NADH + H+ + 5-methyl-trans-hex-2-enoyl-ACP → NAD + 5-methyl-hexanoyl-ACP  (cytosol)
   Genes: P856_RS01105 and P856_RS00350

72. 5-methyl-hexanoyl-ACP:malonyl-[acyl-carrier-protein] C-acyltransferase (decarboxylating), EC 2.3.1.0
   Malonyl-acyl-carrierprotein- + 5-methyl-hexanoyl-ACP → CO2 + ACP + 7-methyl-3-oxo-octanoyl-ACP  (cytosol)
   Genes: P856_RS01235 and P856_RS01950 and P856_RS02430

73. 7-methyl-3-oxo-octanoyl-ACP:NADP+ oxidoreductase, EC 1.1.1.0
   NADPH + H+ + 7-methyl-3-oxo-octanoyl-ACP ⇌ NADP + 7-methyl-3-hydroxy-octanoyl-ACP  (cytosol)
   Genes: P856_RS01940 and P856_RS01240

74. 7-methyl-3-hydroxy-octanoyl-ACP hydro-lyase, EC 4.2.1.0
   7-methyl-3-hydroxy-octanoyl-ACP → H2O + 7-methyl-trans-oct-2-enoyl-ACP  (cytosol)

75. 7-methyl-trans-oct-2-enoyl-ACP:NAD+ oxidoreductase (A-specific), EC 1.3.1.0
   NADH + H+ + 7-methyl-trans-oct-2-enoyl-ACP → NAD + 7-methyl-octanoyl-ACP  (cytosol)
   Genes: P856_RS01105 and P856_RS00350

76. 7-methyl-octanoyl-ACP:malonyl-[acyl-carrier-protein] C-acyltransferase (decarboxylating), EC 2.3.1.0
   Malonyl-acyl-carrierprotein- + 7-methyl-octanoyl-ACP → CO2 + ACP + 9-methyl-3-oxo-decanoyl-ACP  (cytosol)
   Genes: P856_RS01235 and P856_RS01950 and P856_RS02430

77. 9-methyl-3-oxo-decanoyl-ACP:NADP+ oxidoreductase, EC 1.1.1.0
   NADPH + H+ + 9-methyl-3-oxo-decanoyl-ACP ⇌ NADP + 9-methyl-3-hydroxy-decanoyl-ACP  (cytosol)
   Genes: P856_RS01940 and P856_RS01240

78. 9-methyl-3-hydroxy-decanoyl-ACP hydro-lyase, EC 4.2.1.0
   9-methyl-3-hydroxy-decanoyl-ACP → H2O + 9-methyl-trans-dec-2-enoyl-ACP  (cytosol)

79. 9-methyl-trans-dec-2-enoyl-ACP:NAD+ oxidoreductase (A-specific), EC 1.3.1.0
   NADH + H+ + 9-methyl-trans-dec-2-enoyl-ACP → NAD + 9-methyl-decanoyl-ACP  (cytosol)
   Genes: P856_RS01105 and P856_RS00350

80. 9-methyl-decanoyl-ACP:malonyl-[acyl-carrier-protein] C-acyltransferase (decarboxylating), EC 2.3.1.0
   Malonyl-acyl-carrierprotein- + 9-methyl-decanoyl-ACP → CO2 + ACP + 11-methyl-3-oxo-dodecanoyl-ACP  (cytosol)
   Genes: P856_RS01950 and P856_RS01235 and P856_RS02430

81. 11-methyl-3-oxo-dodecanoyl-ACP:NADP+ oxidoreductase, EC 1.1.1.0
   NADPH + H+ + 11-methyl-3-oxo-dodecanoyl-ACP ⇌ NADP + 11-methyl-3-hydroxy-dodecanoyl-ACP  (cytosol)
   Genes: P856_RS01940 and P856_RS01240

82. 11-methyl-3-hydroxy-dodecanoyl-ACP hydro-lyase, EC 4.2.1.0
   11-methyl-3-hydroxy-dodecanoyl-ACP → H2O + 11-methyl-trans-dodec-2-enoyl-ACP  (cytosol)

83. 11-methyl-trans-dodec-2-enoyl-ACP:NAD+ oxidoreductase (A-specific), EC 1.3.1.0
   NADH + H+ + 11-methyl-trans-dodec-2-enoyl-ACP → NAD + 11-methyl-dodecanoyl-ACP  (cytosol)
   Genes: P856_RS01105 and P856_RS00350

84. 11-methyl-dodecanoyl-ACP:malonyl-[acyl-carrier-protein] C-acyltransferase (decarboxylating), EC 2.3.1.0
   Malonyl-acyl-carrierprotein- + 11-methyl-dodecanoyl-ACP → CO2 + ACP + 13-methyl-3-oxo-tetra-decanoyl-ACP  (cytosol)
   Genes: P856_RS01950 and P856_RS01235 and P856_RS02430

85. 13-methyl-3-oxo-tetra-decanoyl-ACP:NADP+ oxidoreductase, EC 1.1.1.0
   NADPH + H+ + 13-methyl-3-oxo-tetra-decanoyl-ACP ⇌ NADP + 13-methyl-3-hydroxy-tetra-decanoyl-ACP  (cytosol)
   Genes: P856_RS01940 and P856_RS01240

86. 13-methyl-3-hydroxy-tetra-decanoyl-ACP hydro-lyase, EC 4.2.1.0
   13-methyl-3-hydroxy-tetra-decanoyl-ACP → H2O + 13-methyl-trans-tetra-dec-2-enoyl-ACP  (cytosol)

87. 13-methyl-trans-tetra-dec-2-enoyl-ACP:NAD+ oxidoreductase (A-specific), EC 1.3.1.0
   NADH + H+ + 13-methyl-trans-tetra-dec-2-enoyl-ACP → NAD + 13-methyl-tetra-decanoyl-ACP  (cytosol)
   Genes: P856_RS01105 and P856_RS00350